Pyrimidine metabolism in Lacticaseibacillus rhamnosus
Subsystem of Lactobacillus rhamnosus strain R19-3 (Tjmoutinho/Lactobacillus), a genome-scale metabolic model of Lacticaseibacillus rhamnosus. It holds 45 reactions and 38 genes.
The model file names no subsystems; reactions are grouped by the subsystem or pathway that their identifiers have in BiGG, VMH, KEGG or MetaCyc, so a group may be only a fragment of its pathway.

- ATP + CMP + H+ <=> ADP + CDP in the cytosol. ATP:CMP phosphotransferase (EC 2.7.4.14, 2.7.4.25), encoded by 47715_._137_._peg_._2327.
- CDP + trdrd => H2O + dCDP + trdox in the cytosol. 2'-Deoxycytidine diphosphate:oxidized-thioredoxin 2'-oxidoreductase (EC 1.17.4.1), encoded by 47715_._137_._peg_._1023 and 47715_._137_._peg_._1024 and 47715_._137_._peg_._1306.
- ATP + dCDP <=> ADP + dCTP in the cytosol. ATP:dCDP phosphotransferase (EC 2.7.4.6), encoded by 47715_._137_._peg_._1316.
- 2 H2O + dCTP <=> PPi + NH3 + H+ + dUMP in the cytosol. dCTP aminohydrolase (dUMP-forming) (EC 3.5.4.30), encoded by 47715_._137_._peg_._1071.
- ATP + Deoxyuridine <=> ADP + H+ + dUMP in the cytosol. ATP:deoxyuridine 5'-phosphotransferase (EC 2.7.1.21), encoded by 47715_._137_._peg_._2588.
- ATP + H+ + dUMP <=> ADP + dUDP in the cytosol. ATP:dUMP phosphotransferase (EC 2.7.4.4, 2.7.4.9), encoded by 47715_._137_._peg_._919.
- ATP + dUDP <=> ADP + dUTP in the cytosol. ATP:dUDP phosphotransferase (EC 2.7.4.6), encoded by 47715_._137_._peg_._1316.
- H2O + dUTP => PPi + 2 H+ + dUMP in the cytosol. dUTP nucleotidohydrolase (EC 3.6.1.19, 3.6.1.23), encoded by 47715_._137_._peg_._2436 or 47715_._137_._peg_._381.
- 5-10-Methylenetetrahydrofolate + dUMP => dTMP + Dihydrofolate in the cytosol. 5,10-Methylenetetrahydrofolate:dUMP C-methyltransferase (EC 2.1.1.45), encoded by 47715_._137_._peg_._2336.
- ATP + Thymidine <=> ADP + H+ + dTMP in the cytosol. ATP:thymidine 5'-phosphotransferase (EC 2.7.1.21), encoded by 47715_._137_._peg_._2588.
- ATP + H+ + dTMP <=> ADP + dTDP in the cytosol. ATP:dTMP phosphotransferase (EC 2.7.4.12, 2.7.4.13, 2.7.4.9), encoded by 47715_._137_._peg_._2515.
- ATP + dTDP <=> ADP + TTP in the cytosol. ATP:dTDP phosphotransferase (EC 2.7.4.6), encoded by 47715_._137_._peg_._1316.
- ATP + H+ + dCMP <=> ADP + dCDP in the cytosol. ATP:dCMP phosphotransferase (EC 2.7.4.14, 2.7.4.25), encoded by 47715_._137_._peg_._2327.
- NADPH + H+ + trdox <=> NADP + trdrd in the cytosol. NADPH:oxidized-thioredoxin oxidoreductase (EC 1.6.4.5, 1.8.1.9), encoded by 47715_._137_._peg_._1239 or 47715_._137_._peg_._333.
- CTP + trdrd => H2O + dCTP + trdox in the cytosol. 2'-Deoxyuridine 5'-triphosphate:oxydized-thioredoxin 2'-oxidoreductase (EC 1.17.4.2), encoded by 47715_._137_._peg_._2372.
- UTP + trdrd => H2O + dUTP + trdox in the cytosol. 2'-Deoxyuridine 5'-triphosphate:oxydized-thioredoxin 2'-oxidoreductase (EC 1.17.4.2), encoded by 47715_._137_._peg_._2372.
- UDP + trdrd => H2O + dUDP + trdox in the cytosol. 2'-Deoxyuridine 5'-diphosphate:oxidized-thioredoxin 2'-oxidoreductase (EC 1.17.4.1), encoded by 47715_._137_._peg_._1023 and 47715_._137_._peg_._1024 and 47715_._137_._peg_._1306.
- ATP + CDP <=> ADP + CTP in the cytosol. ATP:CDP phosphotransferase (EC 2.7.4.6), encoded by 47715_._137_._peg_._1316.
- ATP + NH3 + UTP <=> ADP + Phosphate + CTP + 2 H+ in the cytosol. UTP:ammonia ligase(ADP-forming) (EC 6.3.4.2), encoded by 47715_._137_._peg_._1477 or 47715_._137_._peg_._647.
- H2O + H+ + dCMP => NH3 + dUMP in the cytosol. dCMP aminohydrolase (EC 3.5.4.12), encoded by 47715_._137_._peg_._1037.
- H2O + S-Dihydroorotate <=> H+ + N-Carbamoyl-L-aspartate in the cytosol. (S)-Dihydroorotate amidohydrolase (EC 3.5.2.3), encoded by 47715_._137_._peg_._1006.
- ITP + Cytidine <=> CMP + H+ + IDP in the cytosol. ITP:cytidine 5'-phosphotransferase (EC 2.7.1.48), encoded by 47715_._137_._peg_._2327.
- ITP + Uridine <=> H+ + IDP + UMP in the cytosol. ITP:uridine 5'-phosphotransferase (EC 2.7.1.48), encoded by 47715_._137_._peg_._878.
- GTP + Uridine <=> GDP + H+ + UMP in the cytosol. GTP:uridine 5'-phosphotransferase (EC 2.7.1.48), encoded by 47715_._137_._peg_._878.
- ATP + H+ + UMP <=> ADP + UDP in the cytosol. ATP:UMP phosphotransferase (EC 2.7.4.14, 2.7.4.22, 2.7.4.4), encoded by 47715_._137_._peg_._1433 or 47715_._137_._peg_._919.
- ATP + Uridine <=> ADP + H+ + UMP in the cytosol. ATP:uridine 5'-phosphotransferase (EC 2.7.1.48), encoded by 47715_._137_._peg_._878.
- GTP + Cytidine <=> GDP + CMP + H+ in the cytosol. GTP:cytidine 5'-phosphotransferase (EC 2.7.1.-, 2.7.1.48), encoded by 47715_._137_._peg_._878.
- H2O + 2',3'-Cyclic CMP => H+ + 3'-CMP in the cytosol. 2',3'-Cyclic CMP 3'-nucleotidohydrolase (EC 3.1.4.16), encoded by 47715_._137_._peg_._2309.
- H2O + 2',3'-Cyclic UMP => H+ + 3'-UMP in the cytosol. 2',3'-Cyclic UMP 3'-nucleotidohydrolase (EC 3.1.4.16), encoded by 47715_._137_._peg_._2309.
- H2O + 2 ATP + L-Glutamine + H2CO3 => 2 ADP + Phosphate + L-Glutamate + 2 H+ + Carbamoylphosphate in the cytosol. hydrogen-carbonate:L-glutamine amido-ligase (ADP-forming, carbamate-phosphorylating) (EC 6.3.5.5), encoded by 47715_._137_._peg_._1004 and 47715_._137_._peg_._1005.
- L-Aspartate + Carbamoylphosphate => Phosphate + H+ + N-Carbamoyl-L-aspartate in the cytosol. Carbamoyl-phosphate:L-aspartate carbamoyltransferase (EC 2.1.3.2), encoded by 47715_._137_._peg_._1007.
- ATP + Cytidine <=> ADP + CMP + H+ in the cytosol. ATP:cytidine 5'-phosphotransferase (EC 2.7.1.-, 2.7.1.213, 2.7.1.48), encoded by 47715_._137_._peg_._878.
- H2O + H+ + Deoxycytidine => NH3 + Deoxyuridine in the cytosol. Deoxycytidine aminohydrolase (EC 3.5.4.14, 3.5.4.5), encoded by 47715_._137_._peg_._1071 or 47715_._137_._peg_._910.
- Phosphate + Deoxyuridine <=> Uracil + deoxyribose-1-phosphate in the cytosol. deoxyuridine:orthophosphate 2-deoxy-D-ribosyltransferase (EC 2.4.2.1, 2.4.2.23, 2.4.2.3), encoded by 47715_._137_._peg_._1806 or 47715_._137_._peg_._223.
- Uracil + ribose-5-phosphate => H2O + Pseudouridine 5'-phosphate in the cytosol. uracil hydro-lyase (adding D-ribose 5-phosphate;pseudouridine-5'-phosphate-forming) (EC 3.2.-.-, 4.2.1.70), encoded by 47715_._137_._peg_._1010 and 47715_._137_._peg_._2321 and 47715_._137_._peg_._399.
- Uracil + PRPP => PPi + H+ + UMP in the cytosol. UMP:diphosphate phospho-alpha-D-ribosyltransferase (EC 2.4.2.9), encoded by 47715_._137_._peg_._1009 and 47715_._137_._peg_._2580.
- Phosphate + Uridine <=> Uracil + Ribose 1-phosphate in the cytosol. Uridine:phosphate alpha-D-ribosyltransferase (EC 2.4.2.2, 2.4.2.3), encoded by 47715_._137_._peg_._223 or 47715_._137_._peg_._2709.
- Phosphate + Cytidine <=> Cytosine + Ribose 1-phosphate in the cytosol. Cytidine:orthophosphate alpha-D-ribosyltransferase (EC 2.4.2.2), encoded by 47715_._137_._peg_._223.
- O2 + S-Dihydroorotate => H2O2 + Orotate in the cytosol. (S)-dihydroorotate:fumarate oxidoreductase (EC 1.3.3.1, 1.3.98.1), encoded by 47715_._137_._peg_._1195.
- PRPP + Orotate => PPi + H+ + Orotidylic acid in the cytosol. Orotidine-5'-phosphate:diphosphate phospho-alpha-D-ribosyl-transferase (EC 2.4.2.10), encoded by 47715_._137_._peg_._1001 or 47715_._137_._peg_._1176.
- H+ + Orotidylic acid => CO2 + UMP in the cytosol. orotidine-5'-phosphate carboxy-lyase (UMP-forming) (EC 4.1.1.23), encoded by 47715_._137_._peg_._1002.
- H2O + H+ + Cytidine => NH3 + Uridine in the cytosol. Cytidine aminohydrolase (EC 3.5.4.5), encoded by 47715_._137_._peg_._1071 or 47715_._137_._peg_._910.
- ATP + UDP <=> ADP + UTP in the cytosol. ATP:UDP phosphotransferase (EC 2.7.4.6), encoded by 47715_._137_._peg_._1316.
- H2O + ATP + L-Glutamine + UTP => ADP + Phosphate + L-Glutamate + CTP + 2 H+ in the cytosol. UTP:L-glutamine amido-ligase (ADP-forming) (EC 6.3.4.2), encoded by 47715_._137_._peg_._1477 or 47715_._137_._peg_._647.
- UTP + Cytidine <=> UDP + CMP + H+ in the cytosol. UTP:cytidine 5'-phosphotransferase (EC 2.7.1.48), encoded by 47715_._137_._peg_._878.